Glycine, serine and threonine metabolism in an organism or community that the file does not name
Subsystem of Lactobacillus_SEED_model (itsamit/BovineGut), a genome-scale metabolic model of an organism or community that the file does not name. It holds 18 reactions and 19 genes.
The model file names no subsystems; reactions are grouped by the subsystem or pathway that their identifiers have in BiGG, VMH, KEGG or MetaCyc, so a group may be only a fragment of its pathway.

1. ATP:L-aspartate 4-phosphotransferase, EC 2.7.2.4
   ATP + L-Aspartate <-> ADP + 4-Phospho-L-aspartate  (cytosol_0)
   Genes: fig|6666666.1104740.peg.37 or fig|6666666.1104740.peg.297

2. L-Aspartate-4-semialdehyde:NADP+ oxidoreductase (phosphorylating), EC 1.2.1.11
   NADPH + H+ + 4-Phospho-L-aspartate -> NADP + Phosphate + L-Aspartate4-semialdehyde  (cytosol_0)
   Genes: fig|6666666.1104740.peg.1033 or fig|6666666.1104740.peg.1033

3. L-Homoserine:NAD+ oxidoreductase, EC 1.1.1.3
   NAD + L-Homoserine <-> NADH + H+ + L-Aspartate4-semialdehyde  (cytosol_0)
   Genes: fig|6666666.1104740.peg.1367 or fig|6666666.1104740.peg.1367

4. L-Homoserine:NADP+ oxidoreductase, EC 1.1.1.3
   NADP + L-Homoserine <-> NADPH + H+ + L-Aspartate4-semialdehyde  (cytosol_0)
   Genes: fig|6666666.1104740.peg.1367 or fig|6666666.1104740.peg.1367

5. ATP:(R)-glycerate 3-phosphotransferase, EC 2.7.1.31
   ATP + Glycerate <-> ADP + H+ + 3-Phosphoglycerate  (cytosol_0)
   Genes: fig|6666666.1104740.peg.1442 or fig|6666666.1104740.peg.718 or fig|6666666.1104740.peg.2130 or fig|6666666.1104740.peg.552

6. 3-Phospho-D-glycerate:NAD+ 2-oxidoreductase, EC 1.1.1.95
   NAD + 3-Phosphoglycerate <-> NADH + H+ + 3-Phosphonooxypyruvate  (cytosol_0)
   Genes: fig|6666666.1104740.peg.1794 or fig|6666666.1104740.peg.153

7. 3-Phosphoserine:2-oxoglutarate aminotransferase, EC 2.6.1.52
   2-Oxoglutarate + phosphoserine <-> L-Glutamate + 3-Phosphonooxypyruvate  (cytosol_0)
   Genes: fig|6666666.1104740.peg.154

8. ATP:L-homoserine O-phosphotransferase, EC 2.7.1.39
   ATP + L-Homoserine <-> ADP + H+ + O-Phospho-L-homoserine  (cytosol_0)
   Genes: fig|6666666.1104740.peg.1368

9. O phospho L homoserine phosphate lyase adding waterL threonine forming, EC 4.2.3.1, 4.2.99.2
   H2O + O-Phospho-L-homoserine -> Phosphate + L-Threonine  (cytosol_0)
   Genes: fig|6666666.1104740.peg.1366

10. L-threonine acetaldehyde-lyase (glycine-forming), EC 4.1.2.5
   L-Threonine <-> Glycine + Acetaldehyde  (cytosol_0)

11. Succinyl-CoA:glycine C-succinyl-transferase(decarboxylating), EC 2.3.1.37
   Glycine + H+ + Succinyl-CoA -> CoA + CO2 + 5-Aminolevulinate  (cytosol_0)

12. 5,10-Methylenetetrahydrofolate:glycine hydroxymethyltransferase, EC 2.1.2.1
   H2O + Glycine + 5-10-Methylenetetrahydrofolate <-> L-Serine + Tetrahydrofolate  (cytosol_0)

13. L-serine ammonia-lyase, EC 4.2.1.13, 4.3.1.17, 4.3.1.19
   L-Serine -> NH3 + Pyruvate  (cytosol_0)
   Genes: (fig|6666666.1104740.peg.2065) and (fig|6666666.1104740.peg.2066)

14. L-serine hydro-lyase [adding 1-C-(indol-3-yl)glycerol 3-phosphate; L-tryptophan and glyceraldehyde-3-phosphate-forming], EC 4.2.1.20
   L-Serine + Indoleglycerol phosphate <-> H2O + L-Tryptophan + Glyceraldehyde3-phosphate  (cytosol_0)

15. S aminomethyldihydrolipoylprotein 6S tetrahydrofolate aminomethyltransferase ammonia forming, EC 2.1.2.10
   Tetrahydrofolate + S-Aminomethyldihydrolipoylprotein -> NH3 + 5-10-Methylenetetrahydrofolate + Dihydrolipolprotein  (cytosol_0)
   Genes: fig|6666666.1104740.peg.1015

16. rxn12191, EC 1.1.1.-, 1.1.1.1
   NADP + Choline <-> NADPH + H+ + Betaine aldehyde  (cytosol_0)
   Genes: fig|6666666.1104740.peg.1872 or fig|6666666.1104740.peg.721 or fig|6666666.1104740.peg.1532

17. choline dehydrogenase, EC 1.1.1.1
   NAD + Choline <-> NADH + H+ + Betaine aldehyde  (cytosol_0)
   Genes: fig|6666666.1104740.peg.1532 or fig|6666666.1104740.peg.1872 or fig|6666666.1104740.peg.721

18. L-cystathionine cysteine-lyase (deaminating; 2-oxobutanoate-forming), EC 4.4.1.1
   Cystathionine + H2O <-> NH3 + L-Cysteine + 2-Oxobutyrate  (cytosol_0)

Genes: fig|6666666.1104740.peg.2065, fig|6666666.1104740.peg.2066, fig|6666666.1104740.peg.37, fig|6666666.1104740.peg.297, fig|6666666.1104740.peg.1442, fig|6666666.1104740.peg.718, fig|6666666.1104740.peg.2130, fig|6666666.1104740.peg.552, fig|6666666.1104740.peg.1367, fig|6666666.1104740.peg.1033, fig|6666666.1104740.peg.1368, fig|6666666.1104740.peg.1872, fig|6666666.1104740.peg.721, fig|6666666.1104740.peg.1532, fig|6666666.1104740.peg.1366, fig|6666666.1104740.peg.1794, fig|6666666.1104740.peg.153, fig|6666666.1104740.peg.1015, fig|6666666.1104740.peg.154